Phosphatidylethanolamine Biosynthesis PE(22:5(7Z,10Z,13Z,16Z,19Z)/22:4(7Z,10Z,13Z,16Z)) (SMP0131689, PW133357)

Organism: Mus musculus
Category: Metabolite Pathway / Metabolic
Propagated by homology from PW016675

Summary
Phosphatidylethanolamines (PE) are a class of phospholipids that incorporate a phosphoric acid headgroup into a diacylglycerol backbone. They are the second most abundant phospholipid in eukaryotic cell membranes, and contrary to phosphatidylcholine, it is concentrated with phosphatidylserine in the cell membrane's inner leaflet. In Homo sapiens, there exist two phosphatidylethanolamine biosynthesis pathways. In the visualization, all enzymes that are dark green in colour are membrane-localized. The first pathway synthesizes phosphatidylethanolamine from ethanolamine via the Kennedy pathway. First, the cytosol-localized enzyme choline/ethanolamine kinase catalyzes the conversion of choline into phosphocholine. Second, choline-phosphate cytidylyltransferase, localized to the endoplasmic reticulum membrane, catalyzes the conversion of phosphocholine to CDP-choline. Last, choline/ethanolaminephosphotransferase catalyzes phosphatidylcholine biosynthesis from CDP-choline. It requires either magnesium or manganese ions as cofactors. Phosphatidylethanolamine is also synthesized from phosphatidylserine at the mitochondrial inner membrane by phosphatidylserine decarboxylase. Phosphatidylserine, itself, is synthesized using a base-exchange reaction with phosphatidylcholine. This reaction is catalyzed by phosphatidylserine synthase which is located in the endoplasmic reticulum membrane.

Proteins
Ethanolamine-phosphate cytidylyltransferase (Pcyt2, Q922E4)

Metabolites
Adenosine diphosphate; Adenosine triphosphate; Carbon dioxide; CDP-ethanolamine; Choline; Cytidine monophosphate; Cytidine triphosphate; DG(22:5(7Z,10Z,13Z,16Z,19Z)/22:4(7Z,10Z,13Z,16Z)/0:0); Ethanolamine; Hydrogen Ion; L-Serine; O-Phosphoethanolamine; PC(22:5(7Z,10Z,13Z,16Z,19Z)/22:4(7Z,10Z,13Z,16Z)); PE(22:5(7Z,10Z,13Z,16Z,19Z)/22:4(7Z,10Z,13Z,16Z)); Phosphatidylcholine; PS(22:5(7Z,10Z,13Z,16Z,19Z)/22:4(7Z,10Z,13Z,16Z)); Pyrophosphate

Reactions among these elements
1. Ethanolamine + Adenosine triphosphate => O-Phosphoethanolamine + Adenosine diphosphate + Hydrogen Ion; catalysed by Choline/ethanolamine kinase (Chka)
2. Cytidine triphosphate + O-Phosphoethanolamine => Pyrophosphate + CDP-ethanolamine; catalysed by Ethanolamine-phosphate cytidylyltransferase (Pcyt2)
3. CDP-ethanolamine + DG(22:5(7Z,10Z,13Z,16Z,19Z)/22:4(7Z,10Z,13Z,16Z)/0:0) => Cytidine monophosphate + PE(22:5(7Z,10Z,13Z,16Z,19Z)/22:4(7Z,10Z,13Z,16Z)); catalysed by Choline/ethanolaminephosphotransferase
4. PC(22:5(7Z,10Z,13Z,16Z,19Z)/22:4(7Z,10Z,13Z,16Z)) + L-Serine => Choline + PS(22:5(7Z,10Z,13Z,16Z,19Z)/22:4(7Z,10Z,13Z,16Z)); catalysed by Phosphatidylserine synthase
5. PS(22:5(7Z,10Z,13Z,16Z,19Z)/22:4(7Z,10Z,13Z,16Z)) => PE(22:5(7Z,10Z,13Z,16Z,19Z)/22:4(7Z,10Z,13Z,16Z)) + Carbon dioxide; catalysed by Phosphatidylserine decarboxylase

References
PMID 9714798, PMID 10706593, PMID 19468303, PMID 15489334, PMID 21183079, PMID 9516423